# Naphthalene degradation - Sphingopyxis sp. EG6
KEGG pathway speg00626
Organism: Sphingopyxis sp. EG6 (Prokaryotes > Bacteria > Alphaproteobacteria > Sphingopyxis)
The steps and any description are KEGG's general ones. This genome's genes are matched to them by orthology.
Only part of this genome's gene assignments is listed here.
Class: Metabolism > Xenobiotics biodegradation and metabolism

Reactions
- 1-Hydroxymethylnaphthalene => 1-Naphthaldehyde. 1-Hydroxymethylnaphthalene + NAD+ <=> 1-Naphthaldehyde + NADH + H+ (R06917, EC 1.1.1.1). Catalysed by S-(hydroxymethyl)glutathione dehydrogenase / alcohol dehydrogenase: adhC2 (SPYCW_2607), SPYCW_3100.
- (2-Naphthyl)methanol => 2-Naphthaldehyde. (2-Naphthyl)methanol + NAD+ <=> 2-Naphthaldehyde + NADH + H+ (R06927, EC 1.1.1.1). Catalysed by S-(hydroxymethyl)glutathione dehydrogenase / alcohol dehydrogenase: adhC2, SPYCW_3100.
